KBase model GCF_000022265.1: beta-Alanine metabolism
Organism: Geotalea daltonii FRC-32
3 reactions and 6 genes.
The model file names no subsystems; reactions are grouped by the subsystem or pathway that their identifiers have in BiGG, VMH, KEGG or MetaCyc, so a group may be only a fragment of its pathway.

- 3-Hydroxypropanoyl-CoA ⇌ H2O + Acrylyl-CoA in the cytosol. 3-Hydroxypropionyl-CoA hydro-lyase (EC 4.2.1.116, 4.2.1.17), encoded by GEOB_RS01195 and GEOB_RS01040 and GEOB_RS15615 and GEOB_RS12040 and GEOB_RS00480. KEGG R03045.
- L-Aspartate + H+ → CO2 + beta-Alanine in the cytosol. L-aspartate 1-carboxy-lyase (beta-alanine-forming) (EC 4.1.1.11, 4.1.1.15), no gene assigned. KEGG R00489.
- ATP + beta-Alanine + Pantoate → PPi + AMP + 2 H+ + PAN in the cytosol. (R)-Pantoate:beta-alanine ligase (AMP-forming) (EC 6.3.2.1), encoded by GEOB_RS14260. KEGG R02473.